Transport in Lactiplantibacillus plantarum
Subsystem of Lactobacillus plantarum strain Lp820 (Tjmoutinho/Lactobacillus), a genome-scale metabolic model of Lactiplantibacillus plantarum. It holds 109 reactions and 114 genes.
The model file names no subsystems; reactions are grouped by the subsystem or pathway that their identifiers have in BiGG, VMH, KEGG or MetaCyc, so a group may be only a fragment of its pathway.

1. hydrogenase (ubiquinone-8: 2 protons), EC 1.18.99.1
   2 H+ [cytosol] + H2 [cytosol] + Ubiquinone-8 [cytosol] => 2 H+ [extracellular] + Ubiquinol-8 [cytosol]
   Genes: 1590_._585_._peg_._2736

2. L-methionine R-oxide transport via ABC system
   H2O [cytosol] + ATP [cytosol] + L-methionine R-oxide [extracellular] => ADP [cytosol] + Phosphate [cytosol] + H+ [cytosol] + L-methionine R-oxide [cytosol]
   Genes: (1590_._585_._peg_._1317 or 1590_._585_._peg_._549 or 1590_._585_._peg_._789) and (1590_._585_._peg_._1318 or 1590_._585_._peg_._551 or 1590_._585_._peg_._788)

3. Lead (Pb+2) ABC transporter
   H2O [cytosol] + ATP [cytosol] + Pb [cytosol] => ADP [cytosol] + Phosphate [cytosol] + H+ [cytosol] + Pb [extracellular]
   Genes: 1590_._585_._peg_._14 or 1590_._585_._peg_._1925 or 1590_._585_._peg_._43

4. glycine transport in/out via proton symport, EC 2.A.3.1.-
   Glycine [extracellular] + H+ [extracellular] <=> Glycine [cytosol] + H+ [cytosol]
   Genes: 1590_._585_._peg_._1215 or 1590_._585_._peg_._23 or 1590_._585_._peg_._845

5. oligopeptide-transporting ATPase, EC 3.6.3.23, 3.A.1.5.-
   H2O [cytosol] + ATP [cytosol] + L-alanylglycine [extracellular] => ADP [cytosol] + Phosphate [cytosol] + H+ [cytosol] + L-alanylglycine [cytosol]
   Genes: 1590_._585_._peg_._2816 or 1590_._585_._peg_._2814 or 1590_._585_._peg_._2815 or (1590_._585_._peg_._2431 or 1590_._585_._peg_._253 or 1590_._585_._peg_._274 or 1590_._585_._peg_._2812 or 1590_._585_._peg_._337 or 1590_._585_._peg_._429 or 1590_._585_._peg_._430 or 1590_._585_._peg_._431)

6. Dipeptide transport via ABC system (ala-thr), EC 3.A.1.5.-
   H2O [cytosol] + ATP [cytosol] + ala-L-Thr-L [extracellular] => ADP [cytosol] + Phosphate [cytosol] + H+ [cytosol] + ala-L-Thr-L [cytosol]
   Genes: 1590_._585_._peg_._2816 or 1590_._585_._peg_._2814 or 1590_._585_._peg_._2815 or (1590_._585_._peg_._2431 or 1590_._585_._peg_._253 or 1590_._585_._peg_._274 or 1590_._585_._peg_._2812 or 1590_._585_._peg_._337 or 1590_._585_._peg_._429 or 1590_._585_._peg_._430 or 1590_._585_._peg_._431)

7. Dipeptide transport via ABC system (ala-glu), EC 3.A.1.5.-
   H2O [cytosol] + ATP [cytosol] + ala-L-glu-L [extracellular] => ADP [cytosol] + Phosphate [cytosol] + H+ [cytosol] + ala-L-glu-L [cytosol]
   Genes: 1590_._585_._peg_._2816 or 1590_._585_._peg_._2814 or 1590_._585_._peg_._2815 or (1590_._585_._peg_._2431 or 1590_._585_._peg_._253 or 1590_._585_._peg_._274 or 1590_._585_._peg_._2812 or 1590_._585_._peg_._337 or 1590_._585_._peg_._429 or 1590_._585_._peg_._430 or 1590_._585_._peg_._431)

8. salicin transport via PEP:Pyr PTS
   Phosphoenolpyruvate [cytosol] + Salicin [extracellular] <=> Pyruvate [cytosol] + Salicin-6P [cytosol]
   Genes: (1590_._585_._peg_._162 or 1590_._585_._peg_._166 or 1590_._585_._peg_._2173 or 1590_._585_._peg_._2524) and (1590_._585_._peg_._162 or 1590_._585_._peg_._166 or 1590_._585_._peg_._2173 or 1590_._585_._peg_._2524) and (1590_._585_._peg_._162 or 1590_._585_._peg_._166 or 1590_._585_._peg_._2524) and 1590_._585_._peg_._2822

9. D-glucosamine transport via PEP:Pyr PTS
   Phosphoenolpyruvate [cytosol] + GLUM [extracellular] <=> Pyruvate [cytosol] + D-Glucosamine phosphate [cytosol]
   Genes: 1590_._585_._peg_._2822

10. D-fructose transport via PEP:Pyr PTS
   Phosphoenolpyruvate [cytosol] + D-Fructose [extracellular] <=> Pyruvate [cytosol] + D-fructose-1-phosphate [cytosol]
   Genes: 1590_._585_._peg_._1083 and 1590_._585_._peg_._1083 and 1590_._585_._peg_._1083 and 1590_._585_._peg_._2822

11. mannitol transport via PEP:Pyr PTS
   Phosphoenolpyruvate [cytosol] + D-Mannitol [extracellular] <=> Pyruvate [cytosol] + D-mannitol-1-phosphate [cytosol]
   Genes: 1590_._585_._peg_._2822 and 1590_._585_._peg_._457 and 1590_._585_._peg_._457 and 1590_._585_._peg_._459

12. maltose transport via PEP:Pyr PTS
   Phosphoenolpyruvate [cytosol] + Maltose [extracellular] <=> Pyruvate [cytosol] + maltose-6-phosphate [cytosol]
   Genes: 1590_._585_._peg_._2822

13. sucrose transport via PEP:Pyr PTS
   Phosphoenolpyruvate [cytosol] + Sucrose [extracellular] <=> Pyruvate [cytosol] + 6-Phosphosucrose [cytosol]
   Genes: (1590_._585_._peg_._2163 or 1590_._585_._peg_._418) and (1590_._585_._peg_._2163 or 1590_._585_._peg_._418) and 1590_._585_._peg_._2822

14. Galactitol transport via PEP:Pyr PTS
   Phosphoenolpyruvate [cytosol] + Dulcose [extracellular] <=> Pyruvate [cytosol] + Galactitol 1-phosphate [cytosol]
   Genes: 1590_._585_._peg_._184 and 1590_._585_._peg_._185 and 1590_._585_._peg_._2822

15. N-Acetyl-D-glucosamine transport via PEP:Pyr PTS
   Phosphoenolpyruvate [cytosol] + N-Acetyl-D-glucosamine [extracellular] <=> Pyruvate [cytosol] + N-Acetyl-D-glucosamine 6-phosphate [cytosol]
   Genes: (1590_._585_._peg_._1481 or 1590_._585_._peg_._1849) and (1590_._585_._peg_._1481 or 1590_._585_._peg_._1849) and 1590_._585_._peg_._2822

16. arbutin transport via PEP:Pyr PTS
   Phosphoenolpyruvate [cytosol] + Ursin [extracellular] <=> Pyruvate [cytosol] + Arbutin-6P [cytosol]
   Genes: (1590_._585_._peg_._162 or 1590_._585_._peg_._166 or 1590_._585_._peg_._2173 or 1590_._585_._peg_._2524) and (1590_._585_._peg_._162 or 1590_._585_._peg_._166 or 1590_._585_._peg_._2173 or 1590_._585_._peg_._2524) and (1590_._585_._peg_._162 or 1590_._585_._peg_._166 or 1590_._585_._peg_._2524) and 1590_._585_._peg_._2822

17. D-sorbitol transport via PEP:Pyr PTS
   Phosphoenolpyruvate [cytosol] + Sorbitol [extracellular] <=> Pyruvate [cytosol] + Sorbitol 6-phosphate [cytosol]
   Genes: 1590_._585_._peg_._2822

18. D-mannose transport via PEP:Pyr PTS
   Phosphoenolpyruvate [cytosol] + D-Mannose [extracellular] <=> Pyruvate [cytosol] + D-mannose-6-phosphate [cytosol]
   Genes: (1590_._585_._peg_._2029 or 1590_._585_._peg_._2291) or ((1590_._585_._peg_._2027 or 1590_._585_._peg_._2032 or 1590_._585_._peg_._2033) and (1590_._585_._peg_._2027 or 1590_._585_._peg_._2032 or 1590_._585_._peg_._2033) and 1590_._585_._peg_._2028 and 1590_._585_._peg_._2822)

19. D-glucose transport via PEP:Pyr PTS
   D-Glucose [extracellular] + Phosphoenolpyruvate [cytosol] <=> Pyruvate [cytosol] + D-glucose-6-phosphate [cytosol]
   Genes: 1590_._585_._peg_._2822

20. trehalose transport via PEP:Pyr PTS
   Phosphoenolpyruvate [cytosol] + TRHL [extracellular] <=> Pyruvate [cytosol] + Trehalose 6-phosphate [cytosol]
   Genes: (1590_._585_._peg_._2187 or 1590_._585_._peg_._479 or 1590_._585_._peg_._480) and (1590_._585_._peg_._2187 or 1590_._585_._peg_._479 or 1590_._585_._peg_._480) and 1590_._585_._peg_._2822

21. cellobiose transport via PEP:Pyr PTS
   Phosphoenolpyruvate [cytosol] + CELB [extracellular] <=> Pyruvate [cytosol] + cellobiose 6-phoshate [cytosol]
   Genes: ((1590_._585_._peg_._157 or 1590_._585_._peg_._1885 or 1590_._585_._peg_._2330 or 1590_._585_._peg_._2759 or 1590_._585_._peg_._496 or 1590_._585_._peg_._640 or 1590_._585_._peg_._643) and 1590_._585_._peg_._1686) or (1590_._585_._peg_._1687 or 1590_._585_._peg_._1884)

22. Cadmium-translocating P-type ATPase, EC 3.6.3.3, 3.6.3.46, 3.A.3.-.-
   H2O [cytosol] + ATP [cytosol] + Cd2+ [cytosol] => ADP [cytosol] + Phosphate [cytosol] + H+ [cytosol] + Cd2+ [extracellular]
   Genes: 1590_._585_._peg_._14 or 1590_._585_._peg_._1925 or 1590_._585_._peg_._43

23. ATP phosphohydrolase (glycerol-3-phosphate-importing), EC 3.6.3.20, 7.6.2.j
   H2O [cytosol] + ATP [cytosol] + Glycerol-3-phosphate [extracellular] => ADP [cytosol] + Phosphate [cytosol] + H+ [cytosol] + Glycerol-3-phosphate [cytosol]
   Genes: 1590_._585_._peg_._2864 or 1590_._585_._peg_._2863

24. H2Ot5
   H2O [cytosol] => H2O [extracellular]

25. Na+/glutamate symport
   L-Glutamate [extracellular] + Na+ [extracellular] <=> L-Glutamate [cytosol] + Na+ [cytosol]
   Genes: 1590_._585_._peg_._1722

26. L-arabinose transport via proton symport
   H+ [extracellular] + L-Arabinose [extracellular] <=> H+ [cytosol] + L-Arabinose [cytosol]
   Genes: 1590_._585_._peg_._194

27. oligopeptide-transporting ATPase, EC 3.6.3.23, 3.A.1.5.-
   H2O [cytosol] + ATP [cytosol] + Cys-Gly [extracellular] => ADP [cytosol] + Phosphate [cytosol] + H+ [cytosol] + Cys-Gly [cytosol]
   Genes: 1590_._585_._peg_._2816 or 1590_._585_._peg_._2814 or 1590_._585_._peg_._2815 or (1590_._585_._peg_._2431 or 1590_._585_._peg_._253 or 1590_._585_._peg_._274 or 1590_._585_._peg_._2812 or 1590_._585_._peg_._337 or 1590_._585_._peg_._429 or 1590_._585_._peg_._430 or 1590_._585_._peg_._431)

28. D-gluconate transport via proton symport, reversible
   H+ [extracellular] + GLCN [extracellular] <=> H+ [cytosol] + GLCN [cytosol]
   Genes: 1590_._585_._peg_._2801

29. Ammonia transport via diffusion
   NH3 [extracellular] <=> NH3 [cytosol]
   Genes: 1590_._585_._peg_._561

30. iron (II) transport via ABC system
   H2O [cytosol] + ATP [cytosol] + Fe2+ [extracellular] => ADP [cytosol] + Phosphate [cytosol] + H+ [cytosol] + Fe2+ [cytosol]
   Genes: 1590_._585_._peg_._3026

31. oligopeptide-transporting ATPase, EC 3.6.3.23, 3.A.1.5.-
   H2O [cytosol] + ATP [cytosol] + Gly-Met [extracellular] => ADP [cytosol] + Phosphate [cytosol] + H+ [cytosol] + Gly-Met [cytosol]
   Genes: 1590_._585_._peg_._2816 or 1590_._585_._peg_._2814 or 1590_._585_._peg_._2815 or (1590_._585_._peg_._2431 or 1590_._585_._peg_._253 or 1590_._585_._peg_._274 or 1590_._585_._peg_._2812 or 1590_._585_._peg_._337 or 1590_._585_._peg_._429 or 1590_._585_._peg_._430 or 1590_._585_._peg_._431)

32. phosphate-transporting ATPase, EC 3.6.3.27, 3.A.1.7.-, 7.3.2.1
   H2O [cytosol] + ATP [cytosol] + Phosphate [extracellular] <=> ADP [cytosol] + 2 Phosphate [cytosol] + H+ [cytosol]
   Genes: (1590_._585_._peg_._2377 or 1590_._585_._peg_._2391) and (1590_._585_._peg_._2394 or 1590_._585_._peg_._2395) and 1590_._585_._peg_._2392 and 1590_._585_._peg_._2393

33. nonpolar-amino-acid-transporting ATPase, EC 3.6.3.22
   H2O [cytosol] + ATP [cytosol] + L-Methionine [extracellular] => ADP [cytosol] + Phosphate [cytosol] + L-Methionine [cytosol] + H+ [cytosol]
   Genes: (1590_._585_._peg_._1317 or 1590_._585_._peg_._549 or 1590_._585_._peg_._789) and (1590_._585_._peg_._1318 or 1590_._585_._peg_._551 or 1590_._585_._peg_._788)

34. cytochrome oxidase bo3 (ubiquinol-8: 2.5 protons)
   0.5 O2 [cytosol] + 2.5 H+ [cytosol] + Ubiquinol-8 [cytosol] => H2O [cytosol] + 2.5 H+ [extracellular] + Ubiquinone-8 [cytosol]
   Genes: 1590_._585_._peg_._2736 and 1590_._585_._peg_._2737

35. Choline ABC transport
   H2O [cytosol] + ATP [cytosol] + Choline sulfate [extracellular] => ADP [cytosol] + Phosphate [cytosol] + H+ [cytosol] + Choline sulfate [cytosol]
   Genes: 1590_._585_._peg_._3156

36. zinc transport via ABC system, EC 3.A.1.15.-, 7.2.2.s
   H2O [cytosol] + ATP [cytosol] + Zn2+ [extracellular] => ADP [cytosol] + Phosphate [cytosol] + Zn2+ [cytosol] + H+ [cytosol]
   Genes: 1590_._585_._peg_._666

37. choline transport via ABC system
   H2O [cytosol] + ATP [cytosol] + Choline [extracellular] => ADP [cytosol] + Phosphate [cytosol] + H+ [cytosol] + Choline [cytosol]
   Genes: 1590_._585_._peg_._3156

38. oligopeptide-transporting ATPase, EC 3.6.3.23, 3.A.1.5.-
   H2O [cytosol] + ATP [cytosol] + ala-L-asp-L [extracellular] => ADP [cytosol] + Phosphate [cytosol] + H+ [cytosol] + ala-L-asp-L [cytosol]
   Genes: 1590_._585_._peg_._2816 or 1590_._585_._peg_._2814 or 1590_._585_._peg_._2815 or (1590_._585_._peg_._2431 or 1590_._585_._peg_._253 or 1590_._585_._peg_._274 or 1590_._585_._peg_._2812 or 1590_._585_._peg_._337 or 1590_._585_._peg_._429 or 1590_._585_._peg_._430 or 1590_._585_._peg_._431)

39. Gly-Phe ABC transporters, EC 3.A.1.5.-
   H2O [cytosol] + ATP [cytosol] + Gly-Phe [extracellular] => ADP [cytosol] + Phosphate [cytosol] + H+ [cytosol] + Gly-Phe [cytosol]
   Genes: 1590_._585_._peg_._2816 or 1590_._585_._peg_._2814 or 1590_._585_._peg_._2815 or (1590_._585_._peg_._2431 or 1590_._585_._peg_._253 or 1590_._585_._peg_._274 or 1590_._585_._peg_._2812 or 1590_._585_._peg_._337 or 1590_._585_._peg_._429 or 1590_._585_._peg_._430 or 1590_._585_._peg_._431)

40. D-serine transport via proton symport, EC 2.A.3.1.-
   H+ [extracellular] + D-Serine [extracellular] <=> H+ [cytosol] + D-Serine [cytosol]
   Genes: 1590_._585_._peg_._1215 or 1590_._585_._peg_._23 or 1590_._585_._peg_._845

41. SERt2, EC 2.A.42.-.-
   L-Serine [extracellular] + H+ [extracellular] <=> L-Serine [cytosol] + H+ [cytosol]
   Genes: (1590_._585_._peg_._1215 or 1590_._585_._peg_._23 or 1590_._585_._peg_._845) or 1590_._585_._peg_._688

42. D-xylose transport in via proton symport
   H+ [extracellular] + Xylose [extracellular] <=> H+ [cytosol] + Xylose [cytosol]
   Genes: 1590_._585_._peg_._194 or (1590_._585_._peg_._2611 or 1590_._585_._peg_._540)

43. ferrichrome transport via ABC system
   H2O [cytosol] + ATP [cytosol] + Ferrichrome [extracellular] => ADP [cytosol] + Phosphate [cytosol] + H+ [cytosol] + Ferrichrome [cytosol]
   Genes: 1590_._585_._peg_._1971

44. D-methionine transport via ABC system, EC 7.4.2.j
   H2O [cytosol] + ATP [cytosol] + D-Methionine [extracellular] => ADP [cytosol] + Phosphate [cytosol] + H+ [cytosol] + D-Methionine [cytosol]
   Genes: (1590_._585_._peg_._1317 or 1590_._585_._peg_._549 or 1590_._585_._peg_._789) and (1590_._585_._peg_._1318 or 1590_._585_._peg_._551 or 1590_._585_._peg_._788)

45. Butyro-betaine ABC transport
   H2O [cytosol] + ATP [cytosol] + Butyro-betaine [extracellular] => ADP [cytosol] + Phosphate [cytosol] + H+ [cytosol] + Butyro-betaine [cytosol]
   Genes: 1590_._585_._peg_._577 and 1590_._585_._peg_._577 and 1590_._585_._peg_._578

46. Gly-Cys ABC transporters, EC 3.A.1.5.-
   H2O [cytosol] + ATP [cytosol] + Gly-Cys [extracellular] => ADP [cytosol] + Phosphate [cytosol] + H+ [cytosol] + Gly-Cys [cytosol]
   Genes: 1590_._585_._peg_._2816 or 1590_._585_._peg_._2814 or 1590_._585_._peg_._2815 or (1590_._585_._peg_._2431 or 1590_._585_._peg_._253 or 1590_._585_._peg_._274 or 1590_._585_._peg_._2812 or 1590_._585_._peg_._337 or 1590_._585_._peg_._429 or 1590_._585_._peg_._430 or 1590_._585_._peg_._431)

47. Xanthine ion-coupled transport, EC 2.A.40.-.-
   H+ [extracellular] + XAN [extracellular] <=> H+ [cytosol] + XAN [cytosol]
   Genes: 1590_._585_._peg_._1622

48. oligopeptide-transporting ATPase, EC 3.6.3.23, 3.A.1.5.-
   H2O [cytosol] + ATP [cytosol] + Gly-Gln [extracellular] => ADP [cytosol] + Phosphate [cytosol] + H+ [cytosol] + Gly-Gln [cytosol]
   Genes: 1590_._585_._peg_._2816 or 1590_._585_._peg_._2814 or 1590_._585_._peg_._2815 or (1590_._585_._peg_._2431 or 1590_._585_._peg_._253 or 1590_._585_._peg_._274 or 1590_._585_._peg_._2812 or 1590_._585_._peg_._337 or 1590_._585_._peg_._429 or 1590_._585_._peg_._430 or 1590_._585_._peg_._431)

49. allantoin transport in via proton symport
   H+ [extracellular] + Allantoin [extracellular] <=> H+ [cytosol] + Allantoin [cytosol]
   Genes: 1590_._585_._peg_._51

50. riboflavin transport in via proton symport
   H+ [extracellular] + Riboflavin [extracellular] <=> H+ [cytosol] + Riboflavin [cytosol]
   Genes: 1590_._585_._peg_._908

51. D-alanine transport via proton symport, EC 2.A.3.1.-
   H+ [extracellular] + D-Alanine [extracellular] <=> H+ [cytosol] + D-Alanine [cytosol]
   Genes: (1590_._585_._peg_._1215 or 1590_._585_._peg_._23 or 1590_._585_._peg_._845) or (1590_._585_._peg_._1215 or 1590_._585_._peg_._23 or 1590_._585_._peg_._845)

52. D-galactose transport in via proton symport
   H+ [extracellular] + Galactose [extracellular] <=> H+ [cytosol] + Galactose [cytosol]
   Genes: 1590_._585_._peg_._194

53. cytosine transport in via proton symport
   H+ [extracellular] + Cytosine [extracellular] <=> H+ [cytosol] + Cytosine [cytosol]
   Genes: 1590_._585_._peg_._51

54. Na+/malate symporter
   L-Malate [extracellular] + Na+ [extracellular] <=> L-Malate [cytosol] + Na+ [cytosol]
   Genes: 1590_._585_._peg_._2717 or 1590_._585_._peg_._304

55. a-ketoglutarate/malate translocator, extracellular
   2-Oxoglutarate [cytosol] + L-Malate [extracellular] <=> 2-Oxoglutarate [extracellular] + L-Malate [cytosol]
   Genes: 1590_._585_._peg_._2704

56. Transport of a-ketoglutarate, extracellular, EC 2.A.1.6.-
   2-Oxoglutarate [extracellular] + H+ [extracellular] <=> 2-Oxoglutarate [cytosol] + H+ [cytosol]
   Genes: 1590_._585_._peg_._2717 or 1590_._585_._peg_._304

57. Maltose permease MAL31, EC 2.A.56.-.-
   H+ [extracellular] + L-Malate [extracellular] <=> H+ [cytosol] + L-Malate [cytosol]
   Genes: 1590_._585_._peg_._2717 or 1590_._585_._peg_._304

58. Thiamine transporter
   H+ [extracellular] + Thiamin [extracellular] <=> H+ [cytosol] + Thiamin [cytosol]
   Genes: 1590_._585_._peg_._51

59. L-lactate reversible transport via proton symport
   H+ [extracellular] + L-Lactate [extracellular] <=> H+ [cytosol] + L-Lactate [cytosol]
   Genes: 1590_._585_._peg_._848

60. L-lysine reversible transport via proton symport
   L-Lysine [extracellular] + H+ [extracellular] <=> L-Lysine [cytosol] + H+ [cytosol]
   Genes: 1590_._585_._peg_._2638

61. Glycine betaine transport via ABC system, EC 3.A.1.12.-
   H2O [cytosol] + ATP [cytosol] + BET [extracellular] => ADP [cytosol] + Phosphate [cytosol] + H+ [cytosol] + BET [cytosol]
   Genes: (1590_._585_._peg_._577 and 1590_._585_._peg_._577 and 1590_._585_._peg_._578) or 1590_._585_._peg_._578

62. Gly-Try ABC transporters, EC 3.A.1.5.-
   H2O [cytosol] + ATP [cytosol] + Gly-Tyr [extracellular] => ADP [cytosol] + Phosphate [cytosol] + H+ [cytosol] + Gly-Tyr [cytosol]
   Genes: 1590_._585_._peg_._2816 or 1590_._585_._peg_._2814 or 1590_._585_._peg_._2815 or (1590_._585_._peg_._2431 or 1590_._585_._peg_._253 or 1590_._585_._peg_._274 or 1590_._585_._peg_._2812 or 1590_._585_._peg_._337 or 1590_._585_._peg_._429 or 1590_._585_._peg_._430 or 1590_._585_._peg_._431)

63. ATP phosphohydrolase (ferric-ion-transporting), EC 3.6.3.30, 7.2.2.e
   H2O [cytosol] + ATP [cytosol] + fe3 [extracellular] => ADP [cytosol] + Phosphate [cytosol] + H+ [cytosol] + fe3 [cytosol]

64. Proton sodium antiport
   H+ [cytosol] + Na+ [extracellular] <=> H+ [extracellular] + Na+ [cytosol]
   Genes: (1590_._585_._peg_._1729 or 1590_._585_._peg_._608) or (1590_._585_._peg_._1543 or 1590_._585_._peg_._1595 or 1590_._585_._peg_._2460 or 1590_._585_._peg_._2540) or (1590_._585_._peg_._1543 or 1590_._585_._peg_._1595 or 1590_._585_._peg_._2460 or 1590_._585_._peg_._2540)

65. Nitrate reductase (Menaquinol-8)
   2 H+ [cytosol] + Nitrate [cytosol] + Menaquinol 8 [cytosol] <=> H2O [cytosol] + 2 H+ [extracellular] + Nitrite [cytosol] + Menaquinone 8 [cytosol]
   Genes: 1590_._585_._peg_._3056 and 1590_._585_._peg_._3057 and 1590_._585_._peg_._3058 and 1590_._585_._peg_._3059

66. manganese transport in via proton symport, EC 2.A.55.-.-
   Mn2+ [extracellular] + H+ [extracellular] => Mn2+ [cytosol] + H+ [cytosol]
   Genes: 1590_._585_._peg_._1870 or 1590_._585_._peg_._2348 or 1590_._585_._peg_._2838 or 1590_._585_._peg_._486

67. cobalt transport in/out via permease (no H+)
   Co2+ [cytosol] <=> Co2+ [extracellular]
   Genes: 1590_._585_._peg_._1182

68. Nitrate reductase (Ubiquinol-8), EC 1.7.99.4
   2 H+ [cytosol] + Nitrate [cytosol] + Ubiquinol-8 [cytosol] => H2O [cytosol] + 2 H+ [extracellular] + Nitrite [cytosol] + Ubiquinone-8 [cytosol]
   Genes: 1590_._585_._peg_._3056 and 1590_._585_._peg_._3057 and 1590_._585_._peg_._3058 and 1590_._585_._peg_._3059

69. arsenobetaine transport in via ABC system
   H2O [cytosol] + ATP [cytosol] + ARSENOBETAINE [extracellular] => ADP [cytosol] + Phosphate [cytosol] + H+ [cytosol] + ARSENOBETAINE [cytosol]
   Genes: 1590_._585_._peg_._577 and 1590_._585_._peg_._577 and 1590_._585_._peg_._578

70. L-methionine S-oxide transport via ABC system
   H2O [cytosol] + ATP [cytosol] + L-Methionine S-oxide [extracellular] => ADP [cytosol] + Phosphate [cytosol] + H+ [cytosol] + L-Methionine S-oxide [cytosol]
   Genes: (1590_._585_._peg_._1317 or 1590_._585_._peg_._549 or 1590_._585_._peg_._789) and (1590_._585_._peg_._1318 or 1590_._585_._peg_._551 or 1590_._585_._peg_._788)

71. Mercury (Hg+2) ABC transporter
   H2O [cytosol] + ATP [cytosol] + Hg2+ [cytosol] => ADP [cytosol] + Phosphate [cytosol] + H+ [cytosol] + Hg2+ [extracellular]
   Genes: 1590_._585_._peg_._14 or 1590_._585_._peg_._1925 or 1590_._585_._peg_._43

72. oligopeptide-transporting ATPase, EC 3.6.3.23, 3.A.1.5.-
   H2O [cytosol] + ATP [cytosol] + Ala-Leu [extracellular] => ADP [cytosol] + Phosphate [cytosol] + H+ [cytosol] + Ala-Leu [cytosol]
   Genes: 1590_._585_._peg_._2816 or 1590_._585_._peg_._2814 or 1590_._585_._peg_._2815 or (1590_._585_._peg_._2431 or 1590_._585_._peg_._253 or 1590_._585_._peg_._274 or 1590_._585_._peg_._2812 or 1590_._585_._peg_._337 or 1590_._585_._peg_._429 or 1590_._585_._peg_._430 or 1590_._585_._peg_._431)

73. oligopeptide-transporting ATPase, EC 3.6.3.23
   H2O [cytosol] + ATP [cytosol] + gly-asp-L [extracellular] => ADP [cytosol] + Phosphate [cytosol] + H+ [cytosol] + gly-asp-L [cytosol]
   Genes: 1590_._585_._peg_._2816 or 1590_._585_._peg_._2814 or 1590_._585_._peg_._2815 or (1590_._585_._peg_._2431 or 1590_._585_._peg_._253 or 1590_._585_._peg_._274 or 1590_._585_._peg_._2812 or 1590_._585_._peg_._337 or 1590_._585_._peg_._429 or 1590_._585_._peg_._430 or 1590_._585_._peg_._431)

74. cytochrome oxidase bd (menaquinol-8: 2 protons)
   0.5 O2 [cytosol] + 2 H+ [cytosol] + Menaquinol 8 [cytosol] => H2O [cytosol] + 2 H+ [extracellular] + Menaquinone 8 [cytosol]
   Genes: 1590_._585_._peg_._2736 or 1590_._585_._peg_._2737

75. monosaccharide-transporting ATPase, EC 3.6.3.17
   H2O [cytosol] + ATP [cytosol] + D-Ribose [extracellular] => ADP [cytosol] + Phosphate [cytosol] + H+ [cytosol] + D-Ribose [cytosol]
   Genes: 1590_._585_._peg_._230

76. Hypoxanthine ion-coupled transport
   H+ [extracellular] + HYXN [extracellular] <=> H+ [cytosol] + HYXN [cytosol]
   Genes: 1590_._585_._peg_._1624 or 1590_._585_._peg_._2493

77. Crotono-betaine ABC transport
   H2O [cytosol] + ATP [cytosol] + crotonobetaine [extracellular] => ADP [cytosol] + Phosphate [cytosol] + H+ [cytosol] + crotonobetaine [cytosol]
   Genes: 1590_._585_._peg_._577 and 1590_._585_._peg_._577 and 1590_._585_._peg_._578

78. Dipeptide transport via ABC system (gly-pro-L), EC 3.A.1.5.-
   H2O [cytosol] + ATP [cytosol] + gly-pro-L [extracellular] => ADP [cytosol] + Phosphate [cytosol] + H+ [cytosol] + gly-pro-L [cytosol]
   Genes: 1590_._585_._peg_._2816 or 1590_._585_._peg_._2814 or 1590_._585_._peg_._2815 or (1590_._585_._peg_._2431 or 1590_._585_._peg_._253 or 1590_._585_._peg_._274 or 1590_._585_._peg_._2812 or 1590_._585_._peg_._337 or 1590_._585_._peg_._429 or 1590_._585_._peg_._430 or 1590_._585_._peg_._431)

79. Gly-Leu ABC transporters, EC 3.A.1.5.-
   H2O [cytosol] + ATP [cytosol] + Gly-Leu [extracellular] => ADP [cytosol] + Phosphate [cytosol] + H+ [cytosol] + Gly-Leu [cytosol]
   Genes: 1590_._585_._peg_._2816 or 1590_._585_._peg_._2814 or 1590_._585_._peg_._2815 or (1590_._585_._peg_._2431 or 1590_._585_._peg_._253 or 1590_._585_._peg_._274 or 1590_._585_._peg_._2812 or 1590_._585_._peg_._337 or 1590_._585_._peg_._429 or 1590_._585_._peg_._430 or 1590_._585_._peg_._431)

80. Biotin ABC transporter
   H2O [cytosol] + ATP [cytosol] + BIOT [extracellular] => ADP [cytosol] + Phosphate [cytosol] + H+ [cytosol] + BIOT [cytosol]
   Genes: 1590_._585_._peg_._545

81. ABC-type manganese permease complex, EC 3.6.3.35, 3.A.1.15.-, 7.2.2.c
   H2O [cytosol] + ATP [cytosol] + Mn2+ [extracellular] => ADP [cytosol] + Phosphate [cytosol] + Mn2+ [cytosol] + H+ [cytosol]
   Genes: 1590_._585_._peg_._2712 and 1590_._585_._peg_._2713 and 1590_._585_._peg_._2714

82. O2 transport via diffusion
   O2 [extracellular] <=> O2 [cytosol]

83. Dipeptide transport via ABC system (gly-glu)
   H2O [cytosol] + ATP [cytosol] + gly-glu-L [extracellular] => ADP [cytosol] + Phosphate [cytosol] + H+ [cytosol] + gly-glu-L [cytosol]
   Genes: 1590_._585_._peg_._2816 or 1590_._585_._peg_._2814 or 1590_._585_._peg_._2815 or (1590_._585_._peg_._2431 or 1590_._585_._peg_._253 or 1590_._585_._peg_._274 or 1590_._585_._peg_._2812 or 1590_._585_._peg_._337 or 1590_._585_._peg_._429 or 1590_._585_._peg_._430 or 1590_._585_._peg_._431)

84. oligopeptide-transporting ATPase, EC 3.6.3.23, 3.A.1.5.-
   H2O [cytosol] + ATP [cytosol] + Ala-Gln [extracellular] => ADP [cytosol] + Phosphate [cytosol] + H+ [cytosol] + Ala-Gln [cytosol]
   Genes: 1590_._585_._peg_._2816 or 1590_._585_._peg_._2814 or 1590_._585_._peg_._2815 or (1590_._585_._peg_._2431 or 1590_._585_._peg_._253 or 1590_._585_._peg_._274 or 1590_._585_._peg_._2812 or 1590_._585_._peg_._337 or 1590_._585_._peg_._429 or 1590_._585_._peg_._430 or 1590_._585_._peg_._431)

85. Uracil permease, EC 2.A.40.-.-
   H+ [extracellular] + Uracil [extracellular] <=> H+ [cytosol] + Uracil [cytosol]
   Genes: 1590_._585_._peg_._51 or 1590_._585_._peg_._1335

86. ATP phosphohydrolase (polar-amino-acid-importing), EC 3.6.3.21, 7.4.2.1
   H2O [cytosol] + ATP [cytosol] + L-Glutamine [extracellular] => ADP [cytosol] + Phosphate [cytosol] + L-Glutamine [cytosol] + H+ [cytosol]
   Genes: 1590_._585_._peg_._2518

87. Dipeptide transport via ABC system (met-ala), EC 3.A.1.5.-
   H2O [cytosol] + ATP [cytosol] + met-L-ala-L [extracellular] => ADP [cytosol] + Phosphate [cytosol] + H+ [cytosol] + met-L-ala-L [cytosol]
   Genes: 1590_._585_._peg_._2816 or 1590_._585_._peg_._2814 or 1590_._585_._peg_._2815 or (1590_._585_._peg_._2431 or 1590_._585_._peg_._253 or 1590_._585_._peg_._274 or 1590_._585_._peg_._2812 or 1590_._585_._peg_._337 or 1590_._585_._peg_._429 or 1590_._585_._peg_._430 or 1590_._585_._peg_._431)

88. Dipeptide transport via ABC system (gly-asn), EC 3.A.1.5.-
   H2O [cytosol] + ATP [cytosol] + gly-asn-L [extracellular] => ADP [cytosol] + Phosphate [cytosol] + H+ [cytosol] + gly-asn-L [cytosol]
   Genes: 1590_._585_._peg_._2816 or 1590_._585_._peg_._2814 or 1590_._585_._peg_._2815 or (1590_._585_._peg_._2431 or 1590_._585_._peg_._253 or 1590_._585_._peg_._274 or 1590_._585_._peg_._2812 or 1590_._585_._peg_._337 or 1590_._585_._peg_._429 or 1590_._585_._peg_._430 or 1590_._585_._peg_._431)

89. Potassium uptake, EC 1.A.1.-.-
   K+ [extracellular] <=> K+ [cytosol]
   Genes: 1590_._585_._peg_._1234

90. oligopeptide-transporting ATPase, EC 3.6.3.23, 3.A.1.5.-
   H2O [cytosol] + ATP [cytosol] + Ala-His [extracellular] => ADP [cytosol] + Phosphate [cytosol] + H+ [cytosol] + Ala-His [cytosol]
   Genes: 1590_._585_._peg_._2816 or 1590_._585_._peg_._2814 or 1590_._585_._peg_._2815 or (1590_._585_._peg_._2431 or 1590_._585_._peg_._253 or 1590_._585_._peg_._274 or 1590_._585_._peg_._2812 or 1590_._585_._peg_._337 or 1590_._585_._peg_._429 or 1590_._585_._peg_._430 or 1590_._585_._peg_._431)

91. thiamine transport via ABC system, EC 7.6.2.p
   H2O [cytosol] + ATP [cytosol] + Thiamin [extracellular] => ADP [cytosol] + Phosphate [cytosol] + H+ [cytosol] + Thiamin [cytosol]
   Genes: 1590_._585_._peg_._446 and 1590_._585_._peg_._447

92. CO2 transporter via diffusion
   CO2 [extracellular] <=> CO2 [cytosol]

93. chlorideion transport out via diffusion
   Cl- [extracellular] => Cl- [cytosol]

94. ATP-dependent permease AUS1
   Lanosterol [extracellular] => Lanosterol [cytosol]

95. L-valine transport in via proton symport
   H+ [extracellular] + L-Valine [extracellular] => H+ [cytosol] + L-Valine [cytosol]

96. Branched chain amino acid:H+ symporter (Isoleucine)
   H+ [extracellular] + L-Isoleucine [extracellular] => H+ [cytosol] + L-Isoleucine [cytosol]

97. Heme transport via ABC system
   H2O [cytosol] + ATP [cytosol] + Heme [extracellular] => ADP [cytosol] + Phosphate [cytosol] + Heme [cytosol] + H+ [cytosol]

98. Pantothenate sodium symporter
   PAN [extracellular] + Na+ [extracellular] => PAN [cytosol] + Na+ [cytosol]

99. calcium transport in/out via proton antiporter, EC 2.A.19.-.-
   Ca2+ [extracellular] + H+ [cytosol] => Ca2+ [cytosol] + H+ [extracellular]

100. sulfate transport in via proton symport, EC 2.A.53.-.-
   Sulfate [extracellular] + H+ [extracellular] => Sulfate [cytosol] + H+ [cytosol]

101. folate transport via proton simport
   H+ [extracellular] + Folate [extracellular] => H+ [cytosol] + Folate [cytosol]

102. Menaquinone transport
   Menaquinone 7 [extracellular] => Menaquinone 7 [cytosol]

103. spermidine transport via ABC system, EC 3.6.3.31
   H2O [cytosol] + ATP [cytosol] + Spermidine [extracellular] => ADP [cytosol] + Phosphate [cytosol] + H+ [cytosol] + Spermidine [cytosol]

104. Octadecanoate transport via proton symport
   H+ [extracellular] + ocdca [extracellular] => H+ [cytosol] + ocdca [cytosol]

105. NMN permease
   Nicotinamide ribonucleotide [extracellular] => Nicotinamide ribonucleotide [cytosol]

106. Copper transport via ABC system
   H2O [cytosol] + ATP [cytosol] + Cu2+ [extracellular] => ADP [cytosol] + Phosphate [cytosol] + Cu2+ [cytosol] + H+ [cytosol]
   Genes: 1590_._585_._peg_._14 or 1590_._585_._peg_._1925 or 1590_._585_._peg_._43

107. Copper-transporting ATPase, EC 3.6.3.-, 3.6.3.4, 3.A.3.-.-
   H2O [cytosol] + ATP [cytosol] + Cu2+ [cytosol] => ADP [cytosol] + Phosphate [cytosol] + Cu2+ [extracellular] + H+ [cytosol]
   Genes: 1590_._585_._peg_._14 or 1590_._585_._peg_._1925 or 1590_._585_._peg_._43

108. Mg2+-importing ATPase, EC 3.6.3.2, 7.2.2.m
   H2O [cytosol] + ATP [cytosol] + Mg [extracellular] => ADP [cytosol] + Phosphate [cytosol] + H+ [cytosol] + Mg [cytosol]

109. magnesium transport in/out via permease (no H+), EC 1.A.35.-.-
   Mg [cytosol] <=> Mg [extracellular]
   Genes: 1590_._585_._peg_._1182